Citrate cycle (TCA cycle) in Candidatus Portiera aleyrodidarum BT-QVLC
Subsystem of Path2Models BMID000000142331, a genome-scale metabolic model of Candidatus Portiera aleyrodidarum BT-QVLC. It holds 9 reactions and 7 genes.
The model assigns no subsystems; reactions are grouped by the KEGG pathway of their KEGG reaction, so a group may be only a fragment of its pathway. Arrows are two-way because the pipeline did not curate directions.

1. pyruvate:thiamin diphosphate acetaldehydetransferase (decarboxylating) (MNXR59103_i), EC 1.2.4.1, 2.2.1.6, 4.1.1.1
   H(+) + H(+) + pyruvate + Thiamine diphosphate ⇌ CO(2) + 2-Hydroxyethyl-ThPP  (intracellular)
   Genes: C548_139 or C548_275 or C548_276 or C548_112 or C548_138

2. R03270 (MNXR59470_i), EC 1.2.4.1
   H(+) + [Dihydrolipoyllysine-residue acetyltransferase] S-acetyldihydrolipoyllysine + Thiamine diphosphate ⇌ 2-Hydroxyethyl-ThPP + Enzyme N6-(lipoyl)lysine  (intracellular)
   Genes: C548_139 or C548_112 or C548_138

3. enzyme N6-(dihydrolipoyl)lysine:NAD+ oxidoreductase (MNXR60456_i), EC 1.8.1.4
   H(+) + NADH(2-) + Enzyme N6-(lipoyl)lysine ⇌ dihydrolipoylprotein + NAD(+)  (intracellular)
   Genes: C548_112 or C548_110 or C548_111 or C548_138 or C548_139

4. acetyl-CoA:enzyme N6-(dihydrolipoyl)lysine S-acetyltransferase (MNXR15075_i), EC 2.3.1.12
   dihydrolipoylprotein + acetyl-CoA(4-) ⇌ CoA + [Dihydrolipoyllysine-residue acetyltransferase] S-acetyldihydrolipoyllysine  (intracellular)
   Genes: C548_138 or C548_112 or C548_139

5. succinyl-CoA:enzyme N6-(dihydrolipoyl)lysine S-succinyltransferase (MNXR15076_i), EC 2.3.1.61
   dihydrolipoylprotein + succinyl-CoA(5-) ⇌ CoA + [Dihydrolipoyllysine-residue succinyltransferase] S-succinyldihydrolipoyllysine  (intracellular)
   Genes: C548_111 or C548_110 or C548_112

6. R03316 (MNXR59473_i), EC 1.2.4.2
   [Dihydrolipoyllysine-residue succinyltransferase] S-succinyldihydrolipoyllysine + Thiamine diphosphate ⇌ 3-Carboxy-1-hydroxypropyl-ThPP + Enzyme N6-(lipoyl)lysine  (intracellular)
   Genes: C548_110 or C548_111 or C548_112

7. R00621 (MNXR59171_i), EC 1.2.4.2
   2 H(+) + 2-oxoglutarate + Thiamine diphosphate ⇌ CO(2) + 3-Carboxy-1-hydroxypropyl-ThPP  (intracellular)
   Genes: C548_110 or C548_111 or C548_112

8. pyruvate:ferredoxin 2-oxidoreductase (CoA-acetylating) (MNXR56605_i), EC 1.2.7.-, 1.2.7.1
   H(+) + CO(2) + reduced ferredoxin + acetyl-CoA(4-) ⇌ CoA + oxidized ferredoxin + pyruvate  (intracellular)
   Genes: C548_112 or C548_138 or C548_139

9. 2-oxoglutarate:ferredoxin oxidoreductase (decarboxylating) (MNXR3972_i), EC 1.2.7.3
   2 H(+) + CO(2) + 2 reduced ferredoxin + succinyl-CoA(5-) ⇌ CoA + 2 oxidized ferredoxin + 2-oxoglutarate  (intracellular)
   Genes: C548_110 or C548_111 or C548_112